Transport, extracellular in an organism or community that the file does not name (part 9 of 16)
Subsystem of RECON4_modified (SysBioChalmers/EnzymeConstrained_humanModels), a genome-scale metabolic model of an organism or community that the file does not name. It holds 3223 reactions and 376 genes.

1501. HMR 0317
   ATP [cytosol] + behenic acid [cytosol] + H2O [cytosol] → ADP [cytosol] + behenic acid [extracellular] + Pi [cytosol]
   Genes: ABCA1

1502. HMR_0340
   cerotic acid [extracellular] → cerotic acid [cytosol]
   Genes: SLC27A6 or FABP3 or SLC27A1 or CD36 or SLC27A3 or FABP2 or FABP1 or FABP7 or FABP5 or SLC27A4 or FABP6 or FABP4 or FABP12 or FABP9

1503. HMR 0343
   ATP [cytosol] + cerotic acid [cytosol] + H2O [cytosol] → ADP [cytosol] + cerotic acid [extracellular] + Pi [cytosol]
   Genes: ABCA1

1504. HMR 0322
   cis-cetoleic acid [extracellular] → cis-cetoleic acid [cytosol]
   Genes: SLC27A6 or FABP3 or SLC27A1 or CD36 or SLC27A3 or FABP2 or FABP1 or FABP7 or FABP5 or SLC27A4 or FABP6 or FABP4 or FABP12 or FABP9

1505. HMR 0325
   ATP [cytosol] + cis-cetoleic acid [cytosol] + H2O [cytosol] → ADP [cytosol] + cis-cetoleic acid [extracellular] + Pi [cytosol]
   Genes: ABCA1

1506. HMR_0318
   cis-erucic acid [extracellular] → cis-erucic acid [cytosol]
   Genes: SLC27A6 or FABP3 or SLC27A1 or CD36 or SLC27A3 or FABP2 or FABP1 or FABP7 or FABP5 or SLC27A4 or FABP6 or FABP4 or FABP12 or FABP9

1507. HMR 0321
   ATP [cytosol] + cis-erucic acid [cytosol] + H2O [cytosol] → ADP [cytosol] + cis-erucic acid [extracellular] + Pi [cytosol]
   Genes: ABCA1

1508. Ce2512Te, EC 2.7.8.27
   cis-erucic acid [cytosol] ⇌ cis-erucic acid [extracellular]
   Evidence: PMID 22041191

1509. HMR 0292
   cis-gondoic acid [extracellular] → cis-gondoic acid [cytosol]
   Genes: SLC27A6 or FABP3 or SLC27A1 or CD36 or SLC27A3 or FABP2 or FABP1 or FABP7 or FABP5 or SLC27A4 or FABP6 or FABP4 or FABP12 or FABP9

1510. HMR_0295
   ATP [cytosol] + cis-gondoic acid [cytosol] + H2O [cytosol] → ADP [cytosol] + cis-gondoic acid [extracellular] + Pi [cytosol]
   Genes: ABCA1

1511. Transport of 11-Cis-Eicosenoate, Active
   ATP [cytosol] + cis-gondoic acid [extracellular] + H2O [cytosol] → ADP [cytosol] + cis-gondoic acid [cytosol] + H+ [cytosol] + Pi [cytosol]
   Genes: SLC27A5 or SLC27A6 or SLC27A1 or SLC27A2 or SLC27A3 or SLC27A4 or SLC27A3
   Evidence: PMID 16868315, 17901542, 17495600

1512. Transport of 11-Cis-Eicosenoate
   ATP [cytosol] + cis-gondoic acid [cytosol] + H2O [cytosol] → ADP [cytosol] + cis-gondoic acid [extracellular] + H+ [cytosol] + Pi [cytosol]
   Evidence: PMID 24653705, 9831619, 5555776, 23104810

1513. HMR_0258
   cis-vaccenic acid [extracellular] → cis-vaccenic acid [cytosol]
   Genes: SLC27A6 or FABP3 or SLC27A1 or CD36 or SLC27A3 or FABP2 or FABP1 or FABP7 or FABP5 or SLC27A4 or FABP6 or FABP4 or FABP12 or FABP9

1514. HMR 0261
   ATP [cytosol] + cis-vaccenic acid [cytosol] + H2O [cytosol] → ADP [cytosol] + cis-vaccenic acid [extracellular] + Pi [cytosol]
   Genes: ABCA1

1515. HMR_0376
   DHA [extracellular] → DHA [cytosol]
   Genes: SLC27A6 or FABP3 or SLC27A1 or CD36 or SLC27A3 or FABP2 or FABP1 or FABP7 or FABP5 or SLC27A4 or FABP6 or FABP4 or FABP12 or FABP9

1516. HMR_0379
   ATP [cytosol] + DHA [cytosol] + H2O [cytosol] → ADP [cytosol] + DHA [extracellular] + Pi [cytosol]
   Genes: ABCA1

1517. HMR_8945, EC 6.2.1.-
   DHA [extracellular] + Na+ [extracellular] → DHA [cytosol] + Na+ [cytosol]
   Genes: SLC27A6 or SLC27A1 or SLC27A3 or SLC27A4

1518. Fatty Acid Electroneutral Transport, EC 2.3.1.86
   DHA [cytosol] + Na+ [cytosol] ⇌ DHA [extracellular] + Na+ [extracellular]
   Genes: SLC27A5 or SLC27A2
   Evidence: PMID 10479480, 12856180, 15522816

1519. Ce0328Te, EC 2.7.8.27
   DHA [cytosol] ⇌ DHA [extracellular]
   Evidence: PMID 22041191

1520. Transport of Docosahexaenoate
   ATP [cytosol] + DHA [cytosol] + H2O [cytosol] → ADP [cytosol] + DHA [extracellular] + H+ [cytosol] + Pi [cytosol]
   Evidence: PMID 24653705, 9831619, 5555776, 23104810

1521. HMR_0404
   dihomo-gamma-linolenate [extracellular] → dihomo-gamma-linolenate [cytosol]
   Genes: SLC27A6 or FABP3 or SLC27A1 or CD36 or SLC27A3 or FABP2 or FABP1 or FABP7 or FABP5 or SLC27A4 or FABP6 or FABP4 or FABP12 or FABP9

1522. HMR_0407
   ATP [cytosol] + dihomo-gamma-linolenate [cytosol] + H2O [cytosol] → ADP [cytosol] + dihomo-gamma-linolenate [extracellular] + Pi [cytosol]
   Genes: ABCA1

1523. ATP-Binding Cassette (ABC) Tcdb:3.A.1.211.1, EC 1.3.1.27
   ATP [cytosol] + dihomo-gamma-linolenate [cytosol] + H2O [cytosol] → ADP [cytosol] + dihomo-gamma-linolenate [extracellular] + H+ [cytosol] + Pi [cytosol]
   Genes: ABCA1
   Evidence: PMID 16858612

1524. HMR_0364
   DPA [extracellular] → DPA [cytosol]
   Genes: SLC27A6 or FABP3 or SLC27A1 or CD36 or SLC27A3 or FABP2 or FABP1 or FABP7 or FABP5 or SLC27A4 or FABP6 or FABP4 or FABP12 or FABP9

1525. HMR 0367
   ATP [cytosol] + DPA [cytosol] + H2O [cytosol] → ADP [cytosol] + DPA [extracellular] + Pi [cytosol]
   Genes: ABCA1

1526. HMR_0282
   eicosanoate [extracellular] → eicosanoate [cytosol]
   Genes: SLC27A6 or FABP3 or SLC27A1 or CD36 or SLC27A3 or FABP2 or FABP1 or FABP7 or FABP5 or SLC27A4 or FABP6 or FABP4 or FABP12 or FABP9

1527. HMR 0287
   ATP [cytosol] + eicosanoate [cytosol] + H2O [cytosol] → ADP [cytosol] + eicosanoate [extracellular] + Pi [cytosol]
   Genes: ABCA1

1528. HMR_8942, EC 6.2.1.-
   eicosanoate [extracellular] + Na+ [extracellular] → eicosanoate [cytosol] + Na+ [cytosol]
   Genes: SLC27A6 or SLC27A1 or SLC27A3 or SLC27A4

1529. Fatty Acid Electroneutral Transport, EC 4.2.1.74
   eicosanoate [cytosol] + Na+ [cytosol] ⇌ eicosanoate [extracellular] + Na+ [extracellular]
   Genes: SLC27A5
   Evidence: PMID 10479480, 12856180, 15522816

1530. Uptake of Arachidate
   ATP [cytosol] + CoA [cytosol] + eicosanoate [extracellular] → AMP [cytosol] + eicosanoyl-CoA [cytosol] + PPi [cytosol]
   Evidence: PMID 10518211, 20086080, 12856180

1531. HMR_0266
   elaidate [extracellular] → elaidate [cytosol]
   Genes: SLC27A6 or FABP3 or SLC27A1 or CD36 or SLC27A3 or FABP2 or FABP1 or FABP7 or FABP5 or SLC27A4 or FABP6 or FABP4 or FABP12 or FABP9

1532. HMR_0269
   ATP [cytosol] + elaidate [cytosol] + H2O [cytosol] → ADP [cytosol] + elaidate [extracellular] + Pi [cytosol]
   Genes: ABCA1

1533. ATP-Binding Cassette (ABC) Tcdb:3.A.1.211.1, EC 1.3.3.6
   ATP [cytosol] + elaidate [cytosol] + H2O [cytosol] → ADP [cytosol] + elaidate [extracellular] + H+ [cytosol] + Pi [cytosol]
   Genes: ABCA1
   Evidence: PMID 16858612

1534. HMR_0360
   EPA [extracellular] → EPA [cytosol]
   Genes: SLC27A6 or FABP3 or SLC27A1 or CD36 or SLC27A3 or FABP2 or FABP1 or FABP7 or FABP5 or SLC27A4 or FABP6 or FABP4 or FABP12 or FABP9

1535. HMR 0363
   ATP [cytosol] + EPA [cytosol] + H2O [cytosol] → ADP [cytosol] + EPA [extracellular] + Pi [cytosol]
   Genes: ABCA1

1536. HMR_0400
   gamma-linolenate [extracellular] → gamma-linolenate [cytosol]
   Genes: SLC27A6 or FABP3 or SLC27A1 or CD36 or SLC27A3 or FABP2 or FABP1 or FABP7 or FABP5 or SLC27A4 or FABP6 or FABP4 or FABP12 or FABP9

1537. HMR_0403
   ATP [cytosol] + gamma-linolenate [cytosol] + H2O [cytosol] → ADP [cytosol] + gamma-linolenate [extracellular] + Pi [cytosol]
   Genes: ABCA1

1538. ATP-Binding Cassette (ABC) Tcdb:3.A.1.211.1
   ATP [cytosol] + gamma-linolenate [cytosol] + H2O [cytosol] → ADP [cytosol] + gamma-linolenate [extracellular] + H+ [cytosol] + Pi [cytosol]
   Genes: ABCA1
   Evidence: PMID 16858612

1539. HMR 0308
   henicosanoic acid [extracellular] → henicosanoic acid [cytosol]
   Genes: SLC27A6 or FABP3 or SLC27A1 or CD36 or SLC27A3 or FABP2 or FABP1 or FABP7 or FABP5 or SLC27A4 or FABP6 or FABP4 or FABP12 or FABP9

1540. HMR 0311
   ATP [cytosol] + H2O [cytosol] + henicosanoic acid [cytosol] → ADP [cytosol] + henicosanoic acid [extracellular] + Pi [cytosol]
   Genes: ABCA1

1541. HMR_0187
   lauric acid [extracellular] → lauric acid [cytosol]
   Genes: SLC27A6 or FABP3 or SLC27A1 or CD36 or SLC27A3 or FABP2 or FABP1 or FABP7 or FABP5 or SLC27A4 or FABP6 or FABP4 or FABP12 or FABP9

1542. HMR_0190
   ATP [cytosol] + H2O [cytosol] + lauric acid [cytosol] → ADP [cytosol] + lauric acid [extracellular] + Pi [cytosol]
   Genes: CA12 or CA2 or CA9 or CA14 or CA6 or CA1 or NAE1 or CA3 or ABCA1 or AP1G1 or CA4 or CA7 or CA5B or CA5A or CA8 or CA13

1543. Transport of Laurate into Extracellular Space, EC 3.1.1.34
   lauric acid [cytosol] ⇌ lauric acid [extracellular]
   Genes: SLC27A2
   Evidence: PMID 24653705

1544. Transport of Laurate by Active Transport
   ATP [cytosol] + H2O [cytosol] + lauric acid [cytosol] → ADP [cytosol] + H+ [cytosol] + lauric acid [extracellular] + Pi [cytosol]
   Evidence: PMID 23104810

1545. HMR 0017
   SMCFA-blood-pool → 0.125 butyrate + 0.125 decanoic acid + 0.125 heptylic acid + 0.125 hexanoic acid + 0.125 nonanoic acid + 0.125 octanoic acid + 0.125 undecylic acid + 0.125 valeric acid  (extracellular)

1546. HMR_0179
   decanoic acid [extracellular] ⇌ decanoic acid [cytosol]
   Genes: SLC27A6 or FABP3 or SLC27A1 or CD36 or SLC27A3 or FABP2 or FABP1 or FABP7 or FABP5 or SLC27A4 or FABP6 or FABP4 or FABP12 or FABP9

1547. ATP-Binding Cassette (ABC) Tcdb:3.A.1.211.1, EC 1.3.1.27
   ATP [cytosol] + decanoic acid [cytosol] + H2O [cytosol] → ADP [cytosol] + decanoic acid [extracellular] + H+ [cytosol] + Pi [cytosol]
   Genes: ABCA1
   Evidence: PMID 16858612

1548. HMR 0170
   heptylic acid [extracellular] ⇌ heptylic acid [cytosol]
   Genes: SLC27A6 or FABP3 or SLC27A1 or CD36 or SLC27A3 or FABP2 or FABP1 or FABP7 or FABP5 or SLC27A4 or FABP6 or FABP4 or FABP12 or FABP9

1549. HMR 0167
   hexanoic acid [extracellular] ⇌ hexanoic acid [cytosol]
   Genes: SLC27A6 or FABP3 or SLC27A1 or CD36 or SLC27A3 or FABP2 or FABP1 or FABP7 or FABP5 or SLC27A4 or FABP6 or FABP4 or FABP12 or FABP9

1550. HMR 0176
   nonanoic acid [extracellular] ⇌ nonanoic acid [cytosol]
   Genes: SLC27A6 or FABP3 or SLC27A1 or CD36 or SLC27A3 or FABP2 or FABP1 or FABP7 or FABP5 or SLC27A4 or FABP6 or FABP4 or FABP12 or FABP9

1551. HMR_0173
   octanoic acid [extracellular] ⇌ octanoic acid [cytosol]
   Genes: SLC27A6 or FABP3 or SLC27A1 or CD36 or SLC27A3 or FABP2 or FABP1 or FABP7 or FABP5 or SLC27A4 or FABP6 or FABP4 or FABP12 or FABP9

1552. Transport of Octanoate (Octanoic Acid, Caprylate), Extracellular
   octanoic acid [cytosol] ⇌ octanoic acid [extracellular]

1553. HMR 0183
   undecylic acid [extracellular] ⇌ undecylic acid [cytosol]
   Genes: SLC27A6 or FABP3 or SLC27A1 or CD36 or SLC27A3 or FABP2 or FABP1 or FABP7 or FABP5 or SLC27A4 or FABP6 or FABP4 or FABP12 or FABP9

1554. HMR 0164
   valeric acid [extracellular] ⇌ valeric acid [cytosol]
   Genes: SLC27A6 or FABP3 or SLC27A1 or CD36 or SLC27A3 or FABP2 or FABP1 or FABP7 or FABP5 or SLC27A4 or FABP6 or FABP4 or FABP12 or FABP9

1555. HMR_0440
   phytanic acid [extracellular] → phytanic acid [cytosol]

1556. HMR_0470
   ATP [cytosol] + bile-PC pool [cytosol] + H2O [cytosol] → ADP [cytosol] + bile-PC pool [extracellular] + Pi [cytosol]
   Genes: ABCB4

1557. HMR_0476
   ATP [cytosol] + H2O [cytosol] + PC-LD pool [cytosol] → ADP [cytosol] + PC-LD pool [extracellular] + Pi [cytosol]
   Genes: ABCB4 or ABCA1

1558. HMR 0770
   glucosylceramide pool [cytosol] ⇌ glucosylceramide pool [extracellular]
   Genes: GLTP

1559. Endocytosis of Glucosylceramide
   ATP [Golgi apparatus] + glucosylceramide pool [extracellular] + H2O [Golgi apparatus] → ADP [Golgi apparatus] + glucosylceramide pool [Golgi apparatus] + H+ [Golgi apparatus] + Pi [Golgi apparatus]

1560. Vesicle Transport of Glucosylceramide from Golgi to Extracellular
   glucosylceramide pool [Golgi apparatus] → glucosylceramide pool [extracellular]

1561. Endocytosis of Glucosylceramide
   ATP [lysosome] + glucosylceramide pool [extracellular] + H2O [lysosome] → ADP [lysosome] + glucosylceramide pool [lysosome] + H+ [lysosome] + Pi [lysosome]

1562. HMR_0782
   sphingosine-1-phosphate [cytosol] ⇌ sphingosine-1-phosphate [extracellular]

1563. HMR_1910
   2 ATP [endoplasmic reticulum] + cholesterol [endoplasmic reticulum] + 2 H2O [endoplasmic reticulum] → 2 ADP [endoplasmic reticulum] + cholesterol [extracellular] + 2 Pi [endoplasmic reticulum]

1564. HMR_0018
   cholesterol [cytosol] ⇌ cholesterol [extracellular]
   Genes: NPC1L1

1565. Vesicular Transport
   cholesterol [extracellular] ⇌ cholesterol [cytosol]
   Evidence: PMID 10772724, 12856181

1566. HMR_1911
   ATP [cytosol] + cholesterol [cytosol] + H2O [cytosol] → ADP [cytosol] + cholesterol [extracellular] + Pi [cytosol]
   Genes: ABCG5 or ABCG8 or ABCG1 or ABCA1

1567. HMR_1919, EC 2.8.2.2
   cholesterol + PAPS → cholesterol-sulfate + PAP  (cytosol)
   Genes: SULT2B1

1568. Transport of Cholesterol Sulfate, Extracellular Space, within Lipoproteins
   cholesterol-sulfate [cytosol] → cholesterol-sulfate [extracellular]
   Evidence: PMID 10998465

1569. Cholesterol Efflux (ATP Depedent)
   ATP [cytosol] + cholesterol [cytosol] + H2O [cytosol] → ADP [cytosol] + cholesterol [extracellular] + H+ [cytosol] + Pi [cytosol]
   Genes: (ABCG5 and ABCG8) or ABCA1
   Evidence: PMID 10655069, 12600718

1570. HMR_2013
   aldosterone [cytosol] ⇌ aldosterone [extracellular]

1571. HMR_3858
   D-lactate [extracellular] + H+ [extracellular] → D-lactate [cytosol] + H+ [cytosol]
   Genes: SLC16A8 or SLC16A6 or SLC16A7 or SLC16A3 or SLC16A1 or SLC16A4 or SLC16A5

1572. HMR_3959
   O2- [cytosol] ⇌ O2- [extracellular]

1573. HMR_3964
   ATP + H2O → ADP + Pi  (cytosol)

1574. HMR_4249
   xanthurenate [cytosol] ⇌ xanthurenate [extracellular]

1575. HMR_4432
   methylimidazoleacetic acid [cytosol] ⇌ methylimidazoleacetic acid [extracellular]

1576. HMR_4873
   NH3 [cytosol] ⇌ NH3 [extracellular]
   Genes: RHAG

1577. HMR_4885
   H2O [cytosol] ⇌ H2O [extracellular]
   Genes: AQP6 or SLC5A1 or AQP8 or AQP10 or AQP5 or AQP7 or AQP3 or AQP2 or AQP4 or AQP1

1578. HMR_4896
   O2 [cytosol] ⇌ O2 [extracellular]

1579. HMR_4910
   3 Na+ [extracellular] + Pi [extracellular] → 3 Na+ [cytosol] + Pi [cytosol]
   Genes: SLC17A2 or SLC17A3 or SLC17A1 or SLC34A1 or SLC17A4 or SLC34A2

1580. HMR_4911
   3 Na+ [extracellular] + 2 Pi [extracellular] → 3 Na+ [cytosol] + 2 Pi [cytosol]
   Genes: SLC20A1 or SLC20A2

1581. HMR_4912
   2 Na+ [extracellular] + Pi [extracellular] → 2 Na+ [cytosol] + Pi [cytosol]
   Genes: SLC20A1 or SLC20A2 or SLC34A3

1582. HMR_4919
   CO2 [cytosol] ⇌ CO2 [extracellular]

1583. HMR_4938
   3 Na+ [extracellular] + succinate [extracellular] → 3 Na+ [cytosol] + succinate [cytosol]
   Genes: SLC13A3

1584. HMR_4939
   2 Na+ [extracellular] + succinate [extracellular] → 2 Na+ [cytosol] + succinate [cytosol]
   Genes: SLC13A2

1585. HMR_4947
   UTP [cytosol] ⇌ UTP [extracellular]

1586. HMR_4990
   H2S [cytosol] ⇌ H2S [extracellular]

1587. HMR_4996
   glucosamine [extracellular] → glucosamine [cytosol]
   Genes: SLC2A1 or SLC2A2 or SLC2A4

1588. HMR_5002
   ribitol [cytosol] ⇌ ribitol [extracellular]

1589. HMR_5005
   bilirubin [extracellular] + Na+ [extracellular] → bilirubin [cytosol] + Na+ [cytosol]

1590. HMR_5011
   methylglyoxal [cytosol] ⇌ methylglyoxal [extracellular]

1591. HMR_5020
   D-3-amino-isobutanoate [cytosol] → D-3-amino-isobutanoate [extracellular]

1592. HMR_5023
   NH4+ [cytosol] ⇌ NH4+ [extracellular]
   Genes: RHAG

1593. HMR_5198
   albumin [cytosol] ⇌ albumin [extracellular]

1594. HMR_5200
   antichymotrypsin [cytosol] ⇌ antichymotrypsin [extracellular]

1595. HMR_5202
   antitrypsin [cytosol] ⇌ antitrypsin [extracellular]

1596. HMR_5213
   fibrinogen [cytosol] ⇌ fibrinogen [extracellular]

1597. HMR_5215
   haptoglobin [cytosol] ⇌ haptoglobin [extracellular]

1598. HMR_5216
   plasminogen [cytosol] ⇌ plasminogen [extracellular]

1599. HMR_5219
   prothrombin [cytosol] ⇌ prothrombin [extracellular]

1600. HMR_5221
   m00186c [cytosol] ⇌ m00186s [extracellular]

1601. HMR_5231
   LPL [cytosol] ⇌ LPL [extracellular]

1602. HMR_5232
   HDL remnant [extracellular] → HDL remnant [lysosome]

1603. HMR_5236
   HDL [endoplasmic reticulum] → HDL [extracellular]

1604. HMR_5237
   LDL remnant [extracellular] → LDL remnant [lysosome]

1605. HMR_5240
   LDL [endoplasmic reticulum] → LDL [extracellular]

1606. HMR_5246
   chylomicron remnant [extracellular] → chylomicron remnant [lysosome]
   Genes: LDLR

1607. HMR_5295, EC 3.6.3.9
   ATP [cytosol] + H2O [cytosol] + K+ [extracellular] + Na+ [cytosol] → ADP [cytosol] + K+ [cytosol] + Na+ [extracellular] + Pi [cytosol]
   Genes: ATP1A2 or ATP1A3 or ATP1B2 or ATP1A4 or ATP1A1

1608. HMR_5303
   ATP [cytosol] ⇌ ATP [extracellular]

1609. HMR_5413
   H+ [extracellular] + Pi [extracellular] → H+ [cytosol] + Pi [cytosol]
   Genes: SLC20A1 or SLC20A2

1610. HMR_5429
   ATP [cytosol] + H2O [cytosol] + 2 K+ [extracellular] + 3 Na+ [cytosol] → ADP [cytosol] + 2 K+ [cytosol] + 3 Na+ [extracellular] + Pi [cytosol]
   Genes: ATP1A2 or ATP1A3 or ATP1A4 or ATP1B1 or ATP1A1

1611. HMR_5430
   H+ [cytosol] + Na+ [extracellular] → H+ [extracellular] + Na+ [cytosol]
   Genes: SLC9A3 or SLC9A1 or SLC9A2 or SLC9A5 or SLC9A4 or SLC9A9

1612. HMR_5433
   K+ [cytosol] → K+ [extracellular]

1613. HMR_5435
   2 Na+ [extracellular] + taurolithocholate [extracellular] → 2 Na+ [cytosol] + taurolithocholate [cytosol]
   Genes: SLC10A1 or SLC10A2

1614. HMR_5436
   glycolithocholate [extracellular] + 2 Na+ [extracellular] → glycolithocholate [cytosol] + 2 Na+ [cytosol]
   Genes: SLC10A1 or SLC10A2

1615. HMR_5437
   2 Na+ [extracellular] + tauroursodeoxycholate [extracellular] → 2 Na+ [cytosol] + tauroursodeoxycholate [cytosol]
   Genes: SLC10A1 or SLC10A2

1616. HMR_5438
   glycoursodeoxycholate [extracellular] + 2 Na+ [extracellular] → glycoursodeoxycholate [cytosol] + 2 Na+ [cytosol]
   Genes: SLC10A1 or SLC10A2

1617. HMR_5440
   bilirubin [extracellular] → bilirubin [cytosol]

1618. HMR_5993
   citrate [extracellular] + H+ [extracellular] → citrate [cytosol] + H+ [cytosol]

1619. HMR_5994
   citrate [extracellular] + Na+ [extracellular] → citrate [cytosol] + Na+ [cytosol]
   Genes: SLC13A2 or SLC13A5

1620. HMR_5995
   citrate [extracellular] + 2 Na+ [extracellular] → citrate [cytosol] + 2 Na+ [cytosol]
   Genes: SLC13A2

1621. HMR_5996
   citrate [extracellular] + 3 Na+ [extracellular] → citrate [cytosol] + 3 Na+ [cytosol]
   Genes: SLC7A6 or SLC13A3

1622. HMR_5997
   citrate [extracellular] + 4 Na+ [extracellular] → citrate [cytosol] + 4 Na+ [cytosol]
   Genes: SLC13A5

1623. HMR_6057
   Na+ [extracellular] + Pi [extracellular] → Na+ [cytosol] + Pi [cytosol]
   Genes: SLC17A1

1624. HMR_6247
   prostaglandin F2alpha [extracellular] → prostaglandin F2alpha [cytosol]
   Genes: SLC22A2 or SLC22A3 or SLCO2A1 or SLC22A1

1625. HMR_6266
   prostaglandin D2 [extracellular] → prostaglandin D2 [cytosol]
   Genes: SLCO2A1

1626. HMR_6406
   ATP [cytosol] + H2O [cytosol] + lipoic acid [extracellular] + 2 Na+ [extracellular] → ADP [cytosol] + lipoic acid [cytosol] + 2 Na+ [cytosol] + Pi [cytosol]
   Genes: SLC5A6

1627. HMR_6439
   gamma-tocotrienol [extracellular] → gamma-tocotrienol [cytosol]

1628. HMR_6512
   FAD [cytosol] ⇌ FAD [extracellular]
   Genes: SKIV2L2 or PHPT1 or MTMR1 or PLPP1 or TRNT1 or MTMR2 or SGPP1 or MTMR6 or PLPP2 or PLPP3 or SGPP2

1629. HMR_6514
   thiocyanate [cytosol] ⇌ thiocyanate [extracellular]

1630. HMR_6628
   retinol [extracellular] → retinol [cytosol]

1631. HMR_6991
   nitrite [cytosol] ⇌ nitrite [extracellular]

1632. HMR_7109
   benzo[a]pyrene [extracellular] → benzo[a]pyrene [cytosol]

1633. HMR_7111
   naphthalene [extracellular] → naphthalene [cytosol]

1634. HMR_7113
   aflatoxin B1 [extracellular] → aflatoxin B1 [cytosol]

1635. HMR_7115
   trichloroethene [extracellular] → trichloroethene [cytosol]

1636. HMR_7117
   bromobenzene [extracellular] → bromobenzene [cytosol]

1637. HMR_7119
   7,12-dimethylbenz[a]anthracene [extracellular] → 7,12-dimethylbenz[a]anthracene [cytosol]

1638. HMR_7121
   4-(n-nitrosomethylamino)-1-(3-pyridyl)-1-butanone [extracellular] → 4-(n-nitrosomethylamino)-1-(3-pyridyl)-1-butanone [cytosol]

1639. HMR_7123
   1-nitronaphthalene [extracellular] → 1-nitronaphthalene [cytosol]

1640. HMR_7125
   1,1-dichloroethylene [extracellular] → 1,1-dichloroethylene [cytosol]

1641. HMR_7127
   1,2-dibromoethane [extracellular] → 1,2-dibromoethane [cytosol]

1642. HMR 7173
   disialyl-T antigen [cytosol] ⇌ disialyl-T antigen [extracellular]

1643. HMR 7184
   sialyl-Tn antigen [cytosol] ⇌ sialyl-Tn antigen [extracellular]

1644. HMR_7223
   heparan sulfate proteoglycan [Golgi apparatus] → heparan sulfate proteoglycan [extracellular]

1645. HMR_7372
   keratan sulfate I [Golgi apparatus] → keratan sulfate I [extracellular]

1646. HMR_7453
   keratan sulfate II (core 2-linked) [Golgi apparatus] → keratan sulfate II (core 2-linked) [extracellular]

1647. HMR_7482
   keratan sulfate II (core 4-linked) [Golgi apparatus] → keratan sulfate II (core 4-linked) [extracellular]

1648. HMR_7499
   chondroitin sulfate A (GalNAc4S-GlcA) proteoglycan [Golgi apparatus] → chondroitin sulfate A (GalNAc4S-GlcA) proteoglycan [extracellular]
   Genes: SLC29A2

1649. HMR_7511
   chondroitin sulfate B - dermatan sulfate (IdoA2S-GalNAc4S) proteoglycan [Golgi apparatus] → chondroitin sulfate B - dermatan sulfate (IdoA2S-GalNAc4S) proteoglycan [extracellular]

1650. HMR_7523
   chondroitin sulfate C (GalNAc6S-GlcA) proteoglycan [Golgi apparatus] → chondroitin sulfate C (GalNAc6S-GlcA) proteoglycan [extracellular]

1651. HMR_7539
   chondroitin sulfate D (GlcNAc6S-GlcA2S) proteoglycan [Golgi apparatus] → chondroitin sulfate D (GlcNAc6S-GlcA2S) proteoglycan [extracellular]

1652. HMR_7555
   chondroitin sulfate E (GalNAc4,6diS-GlcA) proteoglycan [Golgi apparatus] → chondroitin sulfate E (GalNAc4,6diS-GlcA) proteoglycan [extracellular]

1653. HMR_7579
   PA6 [Golgi apparatus] → PA6 [extracellular]

1654. HMR_7583
   n2m2nmasn [Golgi apparatus] ⇌ n2m2nmasn [extracellular]

1655. HMR_7609
   1-organyl-2-lyso-sn-glycero-3-phosphocholine [cytosol] ⇌ 1-organyl-2-lyso-sn-glycero-3-phosphocholine [extracellular]

1656. HMR_7634
   3 5-hydroxy-L-tryptophan [cytosol] + 2 ATP [cytosol] + 2 H2O [cytosol] → 3 5-hydroxy-L-tryptophan [extracellular] + 2 ADP [cytosol] + 2 Pi [cytosol]
   Genes: SLC18A1 or SLC18A2

1657. HMR_7660
   apoC-lys [cytosol] ⇌ apoC-lys [extracellular]

1658. HMR_7680
   cys-gly [extracellular] + 2 H+ [extracellular] → cys-gly [cytosol] + 2 H+ [cytosol]
   Genes: SLC15A1 or SLC15A2

1659. HMR_7691
   ATP [cytosol] + cAMP [cytosol] + H2O [cytosol] → ADP [cytosol] + cAMP [extracellular] + Pi [cytosol]
   Genes: ABCC5 or ABCC4

1660. HMR_7692
   ATP [cytosol] + cGMP [cytosol] + H2O [cytosol] → ADP [cytosol] + cGMP [extracellular] + Pi [cytosol]
   Genes: ABCC5 or ABCC4

1661. HMR_7774
   NAD+ [cytosol] → NAD+ [extracellular]

1662. HMR_7781
   ADP [cytosol] → ADP [extracellular]

1663. HMR_7787
   CTP [cytosol] → CTP [extracellular]

1664. HMR_7798
   CO [cytosol] ⇌ CO [extracellular]

1665. HMR 7898
   ITP [cytosol] ⇌ ITP [extracellular]

1666. HMR 7900
   dITP [cytosol] ⇌ dITP [extracellular]

1667. HMR_7901
   hemoglobin [cytosol] ⇌ hemoglobin [extracellular]

1668. HMR_7904
   Na+ [extracellular] + selenate [extracellular] → Na+ [cytosol] + selenate [cytosol]
   Genes: SLC13A1

1669. HMR 7906
   dihydroneopterin [cytosol] ⇌ dihydroneopterin [extracellular]

1670. HMR_7961
   6beta-hydroxytestosterone [cytosol] ⇌ 6beta-hydroxytestosterone [extracellular]

1671. HMR_7964
   ATP [cytosol] + estrone-glucuronide [cytosol] + H2O [cytosol] → ADP [cytosol] + estrone-glucuronide [extracellular] + Pi [cytosol]
   Genes: ABCC3

1672. HMR_7967
   androsterone-glucuronide [cytosol] + ATP [cytosol] + H2O [cytosol] → ADP [cytosol] + androsterone-glucuronide [extracellular] + Pi [cytosol]
   Genes: ABCC1

1673. HMR_7975
   5alpha-dihydrotestosterone-sulfate [cytosol] ⇌ 5alpha-dihydrotestosterone-sulfate [extracellular]

1674. HMR_7979
   testosterone sulfate [cytosol] ⇌ testosterone sulfate [extracellular]

1675. HMR_7982
   ATP [cytosol] + etiocholan-3alpha-ol-17-one 3-glucuronide [cytosol] + H2O [cytosol] → ADP [cytosol] + etiocholan-3alpha-ol-17-one 3-glucuronide [extracellular] + Pi [cytosol]
   Genes: ABCC1

1676. HMR_7986
   16-glucuronide-estriol [cytosol] + ATP [cytosol] + H2O [cytosol] → 16-glucuronide-estriol [extracellular] + ADP [cytosol] + Pi [cytosol]
   Genes: ABCC1

1677. HMR_7990
   5alpha-dihydrotestosterone-glucuronide [cytosol] + ATP [cytosol] + H2O [cytosol] → 5alpha-dihydrotestosterone-glucuronide [extracellular] + ADP [cytosol] + Pi [cytosol]
   Genes: ABCC1

1678. HMR_7994
   vitamin D2 [cytosol] ⇌ vitamin D2 [extracellular]

1679. HMR_8002
   24R,25-dihyoxyvitamin D2 [cytosol] → 24R,25-dihyoxyvitamin D2 [extracellular]

1680. HMR_8007
   (24R)-24,25-dihydroxycalciol [cytosol] → (24R)-24,25-dihydroxycalciol [extracellular]

1681. HMR 8023
   L-lysine [cytosol] ⇌ L-lysine [extracellular]

1682. HMR 8056
   hydroxy-nifedipine [cytosol] ⇌ hydroxy-nifedipine [extracellular]

1683. HMR_8079
   2-methylcitrate [cytosol] ⇌ 2-methylcitrate [extracellular]

1684. HMR_8080
   3,4-dihydroxyphenylethyleneglycol [cytosol] ⇌ 3,4-dihydroxyphenylethyleneglycol [extracellular]

1685. HMR_8095
   norepinephrine sulfate [cytosol] → norepinephrine sulfate [extracellular]

1686. HMR_8100
   isocaproic-aldehyde [cytosol] ⇌ isocaproic-aldehyde [extracellular]

1687. HMR_8103
   4-pyridoxate [cytosol] + ATP [cytosol] + H2O [cytosol] → 4-pyridoxate [extracellular] + ADP [cytosol] + Pi [cytosol]

1688. HMR_8154
   gal-glcnac-gal-globoside [cytosol] ⇌ gal-glcnac-gal-globoside [extracellular]

1689. HMR_8158
   sialyl(1,3)-sialyl(2,6)-galactosylgloboside [cytosol] ⇌ sialyl(1,3)-sialyl(2,6)-galactosylgloboside [extracellular]

1690. HMR_8161
   sialyl(2,3)-sialyl(2,6)-galactosylgloboside [cytosol] ⇌ sialyl(2,3)-sialyl(2,6)-galactosylgloboside [extracellular]

1691. HMR_8164
   disialylgalactosylgloboside [cytosol] ⇌ disialylgalactosylgloboside [extracellular]

1692. HMR_8223
   fucosyl-galactosylgloboside [cytosol] ⇌ fucosyl-galactosylgloboside [extracellular]

1693. HMR_8225
   acetyl-CoA [cytosol] ⇌ acetyl-CoA [Golgi apparatus]
   Genes: SLC33A1

1694. HMR_8229
   9-O-acetylated-GD3 [cytosol] ⇌ 9-O-acetylated-GD3 [extracellular]

1695. HMR_8231
   9-O-acetylated-GT3 [cytosol] ⇌ 9-O-acetylated-GT3 [extracellular]

1696. HMR_8240
   sphinganine-1-phosphate [cytosol] ⇌ sphinganine-1-phosphate [extracellular]

1697. HMR_8247
   sphingosylphosphorylcholine [cytosol] ⇌ sphingosylphosphorylcholine [extracellular]

1698. HMR_8253
   galgalgalthcrm heparan sulfate [cytosol] ⇌ galgalgalthcrm heparan sulfate [extracellular]

1699. HMR_8300
   galfucgalacglcgal14acglcgalgluside heparan sulfate [cytosol] ⇌ galfucgalacglcgal14acglcgalgluside heparan sulfate [extracellular]

1700. HMR_8343
   L-arabitol [cytosol] → L-arabitol [extracellular]

1701. HMR_8364
   acetone [extracellular] + H+ [extracellular] → acetone [cytosol] + H+ [cytosol]
   Genes: SLC16A7 or SLC16A3 or SLC16A1

1702. HMR 8374
   chitin-component [cytosol] ⇌ chitin-component [extracellular]

1703. HMR_8408
   H2O2 [cytosol] ⇌ H2O2 [extracellular]

1704. HMR_8536
   tyramine-O-sulfate [cytosol] → tyramine-O-sulfate [extracellular]

1705. HMR 8567
   maltodecaose [cytosol] ⇌ maltodecaose [extracellular]

1706. HMR_8612
   aquacob(III)alamin [extracellular] → aquacob(III)alamin [cytosol]

1707. HMR_8656
   calcitroic acid [cytosol] → calcitroic acid [extracellular]

1708. HMR_8686
   3-mercaptolactate-cysteine-disulfide [cytosol] → 3-mercaptolactate-cysteine-disulfide [extracellular]

1709. HMR_8714
   retinoyl-glucuronide [cytosol] → retinoyl-glucuronide [extracellular]

1710. HMR_8718
   13-cis-retinoyl-glucuronide [cytosol] → 13-cis-retinoyl-glucuronide [extracellular]

1711. HMR_8720
   fatty acid-retinol pool [cytosol] → fatty acid-retinol pool [extracellular]

1712. HMR_8723
   dopamine-3-O-sulfate [cytosol] → dopamine-3-O-sulfate [extracellular]

1713. HMR_8732
   3 Na+ [extracellular] + selenate [extracellular] → 3 Na+ [cytosol] + selenate [cytosol]
   Genes: SLC13A1

1714. HMR_8760
   D-tagatose [extracellular] → D-tagatose [cytosol]

1715. HMR_8797
   phenylacetylglutamine [cytosol] ⇌ phenylacetylglutamine [extracellular]

1716. HMR_8798
   phenylacetylglycine [cytosol] ⇌ phenylacetylglycine [extracellular]

1717. HMR_8849
   3,5,3-triiodothyronine-4-sulfate [cytosol] → 3,5,3-triiodothyronine-4-sulfate [extracellular]

1718. HMR_8850
   ATP [cytosol] + H2O [cytosol] + testosterone glucuronide [cytosol] → ADP [cytosol] + Pi [cytosol] + testosterone glucuronide [extracellular]
   Genes: ABCC1

1719. HMR_8853
   3 Na+ [extracellular] + thiosulfate [extracellular] → 3 Na+ [cytosol] + thiosulfate [cytosol]
   Genes: SLC13A1

1720. HMR_8866
   19-hydroxytestosterone [cytosol] ⇌ 19-hydroxytestosterone [extracellular]

1721. HMR_8878
   globoside [cytosol] ⇌ globoside [extracellular]

1722. HMR_8881
   GD1beta [cytosol] ⇌ GD1beta [extracellular]

1723. HMR_8883
   GD1c [cytosol] ⇌ GD1c [extracellular]

1724. HMR_8889
   betaine [extracellular] + 2 Na+ [extracellular] → betaine [cytosol] + 2 Na+ [cytosol]
   Genes: SLC6A12

1725. HMR_8892, EC 3.6.3.10
   ATP [cytosol] + H2O [cytosol] + K+ [extracellular] → ADP [cytosol] + K+ [cytosol] + Pi [cytosol]
   Genes: ATP12A or ATP4A or ATP4B

1726. HMR_8893
   glycerate [cytosol] → glycerate [extracellular]

1727. HMR_8896
   GP1calpha [cytosol] ⇌ GP1calpha [extracellular]

1728. HMR_8898
   GP1c [cytosol] ⇌ GP1c [extracellular]

1729. HMR_8899
   GQ1balpha [cytosol] ⇌ GQ1balpha [extracellular]

1730. HMR_8901
   GQ1b [cytosol] ⇌ GQ1b [extracellular]

1731. HMR_8903
   GT1a [cytosol] ⇌ GT1a [extracellular]

1732. HMR_8905
   4-hydroxy-17beta-estradiol [cytosol] ⇌ 4-hydroxy-17beta-estradiol [extracellular]

1733. HMR_8907
   4-hydroxyphenylacetate [cytosol] ⇌ 4-hydroxyphenylacetate [extracellular]

1734. HMR_8913
   lactose [Golgi apparatus] → lactose [cytosol]

1735. HMR_8925
   Na+ [extracellular] + NH3 [cytosol] → Na+ [cytosol] + NH3 [extracellular]
   Genes: SLC9A3 or SLC9A1 or SLC9A2

1736. HMR_9173
   XTP [cytosol] ⇌ XTP [extracellular]

1737. HMR 9175
   itaconate [cytosol] ⇌ itaconate [extracellular]

1738. HMR 9176
   estriol [cytosol] ⇌ estriol [extracellular]

1739. HMR 9178
   etiocholanolone [cytosol] ⇌ etiocholanolone [extracellular]

1740. HMR 9180
   D-ornithine [cytosol] ⇌ D-ornithine [extracellular]

1741. Transport of Ornithine, Extracellular Space
   D-ornithine [cytosol] + H+ [extracellular] ⇌ D-ornithine [extracellular] + H+ [cytosol]
   Evidence: PMID 12807890

1742. HMR_9183
   ADP-glucose [cytosol] ⇌ ADP-glucose [extracellular]

1743. HMR 9184
   ADP-mannose [cytosol] ⇌ ADP-mannose [extracellular]

1744. HMR 9185
   D-ribulose [cytosol] ⇌ D-ribulose [extracellular]

1745. HMR 9187
   glucose-1,6-bisphosphate [cytosol] ⇌ glucose-1,6-bisphosphate [extracellular]

1746. HMR 9188
   hyodeoxycholate [cytosol] ⇌ hyodeoxycholate [extracellular]

1747. HMR 9189
   glycodeoxycholate [cytosol] ⇌ glycodeoxycholate [extracellular]

1748. HMR_9193
   agmatine [cytosol] ⇌ agmatine [extracellular]
   Genes: SLC22A2

1749. HMR 9608
   lipoic acid [extracellular] + 2 Na+ [extracellular] → lipoic acid [cytosol] + 2 Na+ [cytosol]
   Genes: SLC5A6

1750. Na+/succinate symporter
   Na+ [extracellular] + succinate [extracellular] → Na+ [cytosol] + succinate [cytosol]
   Genes: SLC13A2

1751. HMR 9635
   gpi [cytosol] ⇌ gpi [extracellular]

1752. HMR_9637
   5-deoxyadenosine [cytosol] ⇌ 5-deoxyadenosine [extracellular]

1753. HMR 9638
   4-aminobutanal [cytosol] ⇌ 4-aminobutanal [extracellular]

1754. HMR 9639
   alloxan [cytosol] ⇌ alloxan [extracellular]

1755. HMR 9640
   LacCer pool [cytosol] ⇌ LacCer pool [extracellular]

1756. HMR_9641
   sphingosine [cytosol] ⇌ sphingosine [extracellular]

1757. HMR 9642
   ADP-ribose-2-phosphate [cytosol] ⇌ ADP-ribose-2-phosphate [extracellular]

1758. HMR_9643
   G00040 [cytosol] ⇌ G00040 [extracellular]

1759. HMR 9644
   G00079 [cytosol] ⇌ G00079 [extracellular]

1760. HMR_9645
   G00082 [cytosol] ⇌ G00082 [extracellular]

1761. HMR 9647
   V3(NeuAc)2-Gb5Cer [cytosol] ⇌ V3(NeuAc)2-Gb5Cer [extracellular]

1762. HMR 9648
   n5m2masn [cytosol] ⇌ n5m2masn [extracellular]

1763. HMR_9651
   G00086 [cytosol] ⇌ G00086 [extracellular]

1764. HMR 9652
   homovanillate [cytosol] → homovanillate [extracellular]

1765. HMR_9653
   dgpi [cytosol] ⇌ dgpi [extracellular]

1766. HMR_9654
   dem2emgacpail [cytosol] ⇌ dem2emgacpail [extracellular]

1767. HMR_9655
   glcnac-alpha-1,4-core 2 [cytosol] ⇌ glcnac-alpha-1,4-core 2 [extracellular]

1768. HMR 9656
   4-hydroxyretinoic acid [cytosol] ⇌ 4-hydroxyretinoic acid [extracellular]

1769. HMR 9657
   3-deoxy-D-glycero-D-galacto-2-nonulosonic acid [cytosol] ⇌ 3-deoxy-D-glycero-D-galacto-2-nonulosonic acid [extracellular]

1770. HMR 9658
   m3gacpail [cytosol] ⇌ m3gacpail [extracellular]

1771. HMR_9659
   eumelanin [cytosol] ⇌ eumelanin [extracellular]

1772. HMR 9660
   core 5 [cytosol] ⇌ core 5 [extracellular]

1773. HMR 9661
   core 7 [cytosol] ⇌ core 7 [extracellular]

1774. HMR 9662
   core 8 [cytosol] ⇌ core 8 [extracellular]

1775. HMR 9663
   mem2emgacpail [cytosol] ⇌ mem2emgacpail [extracellular]

1776. HMR 9720
   dolichol [cytosol] → dolichol [extracellular]

1777. HMR_9728
   glycogen [cytosol] ⇌ glycogen [extracellular]

1778. HMR_9731
   glycophosphatidylinositol-(GPI)-anchored-protein-precursor [cytosol] ⇌ glycophosphatidylinositol-(GPI)-anchored-protein-precursor [extracellular]

1779. HMR_8071
   (S)-3-sulfolactate [cytosol] → (S)-3-sulfolactate [extracellular]

1780. 4-Pyridoxal Secretion
   4-pyridoxate [cytosol] + ATP [cytosol] + H2O [cytosol] → 4-pyridoxate [extracellular] + ADP [cytosol] + H+ [cytosol] + Pi [cytosol]
   Evidence: PMID 6380540

1781. Glucuronidated Compound Transport
   5alpha-dihydrotestosterone-glucuronide [cytosol] + ATP [cytosol] + H2O [cytosol] → 5alpha-dihydrotestosterone-glucuronide [extracellular] + ADP [cytosol] + H+ [cytosol] + Pi [cytosol]
   Genes: ABCC1 or ABCC1

1782. 5-Hydroxy-L-Tryptophan Secretion via Secretory Vesicle (ATP Driven), EC 1.13.11.52
   5-hydroxy-L-tryptophan [cytosol] + ATP [cytosol] + H2O [cytosol] → 5-hydroxy-L-tryptophan [extracellular] + ADP [cytosol] + H+ [cytosol] + Pi [cytosol]
   Genes: SLC18A1 or SLC18A2
   Evidence: PMID 12827358, 15383652

1783. Glucuronidated Compound Transport, EC 2.6.1.44
   ATP [cytosol] + etiocholan-3alpha-ol-17-one 3-glucuronide [cytosol] + H2O [cytosol] → ADP [cytosol] + etiocholan-3alpha-ol-17-one 3-glucuronide [extracellular] + H+ [cytosol] + Pi [cytosol]
   Genes: ABCC1 or ABCC1

1784. Glucuronidated Compound Transport, EC 3.2.1.1
   androsterone-glucuronide [cytosol] + ATP [cytosol] + H2O [cytosol] → ADP [cytosol] + androsterone-glucuronide [extracellular] + H+ [cytosol] + Pi [cytosol]
   Genes: ABCC1 or ABCC1

1785. Beta-Tocopherol (Vit. E) Transport
   Beta-Tocopherol [extracellular] → Beta-Tocopherol [cytosol]

1786. Benzoate Transport (Diffusion), EC 3.5.1.6
   benzoate [extracellular] ⇌ benzoate [cytosol]

1787. Crmp Hs Transport, EC 2.7.7.15
   ceramide-1P pool [cytosol] ⇌ ceramide-1P pool [extracellular]
   Evidence: PMID 15585321

1788. Diacylglycerol Transport, EC 2.7.1.107
   1,2-diacylglycerol-LD-TAG pool [extracellular] ⇌ 1,2-diacylglycerol-LD-TAG pool [cytosol]

1789. Glucuronidated Compound Transport, EC 2.7.7.14
   16-glucuronide-estriol [cytosol] + ATP [cytosol] + H2O [cytosol] → 16-glucuronide-estriol [extracellular] + ADP [cytosol] + H+ [cytosol] + Pi [cytosol]
   Genes: ABCC1 or ABCC1

1790. ABC Transporter
   ATP [cytosol] + estrone-glucuronide [cytosol] + H2O [cytosol] → ADP [cytosol] + estrone-glucuronide [extracellular] + H+ [cytosol] + Pi [cytosol]
   Genes: ABCC3
   Evidence: PMID 11850532, 9738950, 9813153

1791. Blood Group Intracellular Transport
   Ley Glycolipid [extracellular] ⇌ Ley Glycolipid [cytosol]

1792. Blood Group Intracellular Transport
   Leb Glycolipid [extracellular] ⇌ Leb Glycolipid [cytosol]

1793. Glucose Transport via Membrane Vesicle, EC 3.2.1.31
   glucose [endoplasmic reticulum] → glucose [extracellular]
   Evidence: PMID 11882499

1794. HMR_5029
   glucose [cytosol] ⇌ glucose [extracellular]
   Genes: SLC2A3 or SLC2A9 or SLC2A1 or SLC2A11 or SLC2A8 or SLC5A2 or SLC2A5 or SLC2A12 or SLC2A6 or SLC2A2 or SLC2A14 or SLC2A4 or SLC2A7 or SLC2A10